AGORA2 Escherichia coli PA5: Pyruvate metabolism
Organism: Escherichia coli PA5
24 reactions and 33 genes.

1. acetaldehyde dehydrogenase (acetylating), EC 1.2.1.10
   Acetaldehyde + Coenzyme A + Nicotinamide adenine dinucleotide <-> Acetyl-CoA + proton + Nicotinamide adenine dinucleotide - reduced  (cytosol)
   Genes: ECPA5_RS17015 or ECPA5_RS09705

2. Acetyl-CoA:carbon-dioxide ligase (ADP-forming), EC 6.4.1.2
   Acetyl-CoA + Carboxybiotin-carboxyl-carrier protein -> Holocarboxylase (biotin covalent bound to Lys residue of apoC) + Malonyl-CoA  (cytosol)
   Genes: ECPA5_RS10515 and ECPA5_RS23835

3. Pyruvate-flavodoxin oxidoreductase (EC 1.2.7.-), EC 1.2.7.1
   Acetyl-CoA + Carbon dioxide + Reduced ferredoxin <-> Coenzyme A + Oxidized ferredoxin + proton + Pyruvate  (cytosol)
   Genes: ECPA5_RS15950

4. D-Lactate Dehydrogenase, EC 1.1.1.28
   D-lactate + Nicotinamide adenine dinucleotide <-> proton + Nicotinamide adenine dinucleotide - reduced + Pyruvate  (cytosol)
   Genes: ECPA5_RS15940

5. pyruvate formate lyase, EC 2.3.1.54
   Coenzyme A + Pyruvate -> Acetyl-CoA + Formate  (cytosol)
   Genes: (ECPA5_RS06570 or ECPA5_RS02295) or (ECPA5_RS20555 or ECPA5_RS20100 or ECPA5_RS02290)

6. phosphotransacetylase, EC 2.3.1.8
   Acetyl-CoA + hydrogenphosphate <-> Acetyl phosphate + Coenzyme A  (cytosol)
   Genes: ECPA5_RS10610

7. acetate kinase, EC 2.7.2.1
   Acetate + ATP <-> Acetyl phosphate + ADP  (cytosol)
   Genes: ECPA5_RS10615 or ECPA5_RS06565

8. acylphosphatase (2), EC 3.6.1.7
   Acetyl phosphate + Water -> Acetate + proton + hydrogenphosphate  (cytosol)
   Genes: ECPA5_RS19790

9. Formate-hydrogen lyase, EC 1.2.1.2, 1.12.1.2
   Formate + proton -> Carbon dioxide + Hydrogen  (cytosol)

10. pyruvate oxidase, EC 1.2.2.2
   Water + Pyruvate + Ubiquinone-8 -> Acetate + Carbon dioxide + Ubiquinol-8  (cytosol)
   Genes: ECPA5_RS20290

11. 2-Oxogluterate synthase, EC 1.2.4.2, 1.8.1.4, 2.3.1.61
   Carbon dioxide + Nicotinamide adenine dinucleotide - reduced + Succinyl-CoA -> 2-Oxoglutarate + Coenzyme A + Nicotinamide adenine dinucleotide  (cytosol)
   Genes: ECPA5_RS21295 or ECPA5_RS21290

12. alcohol dehydrogenase (glycerol), EC 1.1.1.1
   D-Glyceraldehyde + proton + Nicotinamide adenine dinucleotide - reduced <-> Glycerol + Nicotinamide adenine dinucleotide  (cytosol)
   Genes: ECPA5_RS00760 or ECPA5_RS17015 or ECPA5_RS04225 or ECPA5_RS23125 or ECPA5_RS15565

13. Lactaldehyde Dehydrogenase, EC 1.2.1.22
   Water + (S)-lactaldehyde + Nicotinamide adenine dinucleotide -> 2 proton + L-lactate + Nicotinamide adenine dinucleotide - reduced  (cytosol)
   Genes: ECPA5_RS04235 or ECPA5_RS15860

14. L-Lactate dehydrogenase, irreversible
   2 Ferricytochrome c + L-lactate -> 2 Ferrocytochrome C + 2 proton + Pyruvate  (cytosol)
   Genes: ECPA5_RS04150

15. L-Lactate dehydrogenase (ubiquinone), EC 1.1.2.3
   L-lactate + Ubiquinone-8 -> Pyruvate + Ubiquinol-8  (cytosol)
   Genes: ECPA5_RS04150

16. L-Lactate dehydrogenase (menaquinone), EC 1.1.2.3
   L-lactate + Menaquinone 8 -> Menaquinol 8 + Pyruvate  (cytosol)
   Genes: ECPA5_RS04150

17. Malic Enzyme (NADP), EC 1.1.1.40
   L-malate + Nicotinamide adenine dinucleotide phosphate -> Carbon dioxide + Nicotinamide adenine dinucleotide phosphate - reduced + Pyruvate  (cytosol)
   Genes: ECPA5_RS09665

18. phosphoenolpyruvate carboxylase, reversible, EC 4.1.1.31
   proton + Oxaloacetate + hydrogenphosphate <-> Carbon dioxide + Water + Phosphoenolpyruvate  (cytosol)
   Genes: ECPA5_RS02270

19. Dihydroxyacetone phosphotransferase, EC 2.7.1.121
   glycerone + Phosphoenolpyruvate -> Dihydroxyacetone phosphate + Pyruvate  (cytosol)
   Genes: ECPA5_RS17210 or ECPA5_RS17210 or ECPA5_RS17210 or ECPA5_RS17205 or ECPA5_RS17210 or ECPA5_RS17200

20. Methylglyoxal Synthase, EC 4.2.3.3
   Dihydroxyacetone phosphate -> methylglyoxal + hydrogenphosphate  (cytosol)
   Genes: ECPA5_RS19815

21. Lactoylglutathione Lyase, EC 4.4.1.5
   Reduced glutathione + methylglyoxal -> (R)-S-lactoylglutathionate(1-)  (cytosol)
   Genes: ECPA5_RS14405

22. Hydroxyacylglutathione Hydrolase, EC 3.1.2.6
   Water + (R)-S-lactoylglutathionate(1-) -> Reduced glutathione + proton + D-lactate  (cytosol)
   Genes: ECPA5_RS23700

23. D-Lactate dehydrogenase irreversible, EC 1.1.2.4, 1.1.2.5
   2 Ferricytochrome c + D-lactate -> 2 Ferrocytochrome C + 2 proton + Pyruvate  (cytosol)
   Genes: ECPA5_RS15940

24. D-lactate dehydrogenase, EC 1.1.2.4
   D-lactate + Ubiquinone-8 -> Pyruvate + Ubiquinol-8  (cytosol)
   Genes: ECPA5_RS15940